NAD metabolism in Salmonella enterica subsp enterica serovar Enteritidis str CDC 2010K 1457
Subsystem of AGORA2 Salmonella enterica subsp enterica serovar Enteritidis str CDC 2010K 1457, a genome-scale metabolic model of Salmonella enterica subsp enterica serovar Enteritidis str CDC 2010K 1457, version 2.01. It holds 18 reactions and 17 genes.

reaction | equation | compartment | EC | gene rule | PMID
L-aspartate oxidase | L-aspartate + Water + O2 -> Hydrogen peroxide + Ammonium + Oxaloacetate | cytosol | 1.4.3.16 | SEEE1457_RS43265 | -
L-aspartate oxidase | L-aspartate + Fumarate -> proton + Iminoaspartate + Succinate | cytosol | 1.4.3.16 | - | -
quinolinate synthase | Dihydroxyacetone phosphate + Iminoaspartate -> 2 Water + hydrogenphosphate + quinolinate(2-) | cytosol | 4.1.99.- | 885386.3.544.peg | -
Nicotinate-Nucleotide Diphosphorylase (Carboxylating) | 2 proton + 5-Phospho-alpha-D-ribose 1-diphosphate + quinolinate(2-) -> Carbon dioxide + Nicotinate D-ribonucleotide + Diphosphate | cytosol | 2.4.2.19 | 885386.3.668.peg | -
Nicotinate-Nucleotide Adenylyltransferase | ATP + proton + Nicotinate D-ribonucleotide -> Deamino-NAD+ + Diphosphate | cytosol | 2.7.7.1, 2.7.7.18 | 885386.3.1416.peg | -
NAD synthase (nh3) | ATP + Deamino-NAD+ + Ammonium -> AMP + proton + Nicotinamide adenine dinucleotide + Diphosphate | cytosol | 6.3.1.5, 6.3.5.1 | 885386.3.2677.peg | -
Nicotinate-nucleotide dimethylbenzimidazole phosphoribosyltransferase | 5,6-Dimethylbenzimidazole + Nicotinate D-ribonucleotide -> N1-(5-Phospho-alpha-D-ribosyl)-5,6-dimethylbenzimidazole + proton + Nicotinate | cytosol | 2.4.2.21 | SEEE1457_RS37555 | -
NAPRTase | proton + Nicotinate + 5-Phospho-alpha-D-ribose 1-diphosphate -> Nicotinate D-ribonucleotide + Diphosphate | cytosol | 2.4.2.11 | SEEE1457_RS32335 | -
Nicotinate D-Ribonucleotide Phosphohydrolase | Water + Nicotinate D-ribonucleotide -> Nicotinate D-ribonucleoside + hydrogenphosphate | cytosol | 3.1.3.-, 3.1.3.5 | SEEE1457_RS32020 or SEEE1457_RS40525 | -
nucleotide phosphatase | proton + Nicotinate + alpha-D-Ribose 1-phosphate <-> Nicotinate D-ribonucleoside + hydrogenphosphate | cytosol | 2.4.2.1 | SEEE1457_RS31730 | -
L-aspartate oxidase | L-aspartate + O2 -> Hydrogen peroxide + proton + Iminoaspartate | cytosol | 1.4.3.16 | 885386.3.4134.peg | -
NAD Kinase | ATP + Nicotinamide adenine dinucleotide -> ADP + proton + Nicotinamide adenine dinucleotide phosphate | cytosol | 2.7.1.23 | SEEE1457_RS45895 | -
NAD kinase (dTTP) | dTTP + Nicotinamide adenine dinucleotide -> dTDP + proton + Nicotinamide adenine dinucleotide phosphate | cytosol | 2.7.1.23 | SEEE1457_RS45895 | -
nicotinamide-nucleotide adenylyltransferase | ATP + proton + NMN -> Nicotinamide adenine dinucleotide + Diphosphate | cytosol | 2.7.7.1, 2.7.7.18 | SEEE1457_RS31760 | -
NMN phosphatase | ADP + proton + NMN -> ATP + N-Ribosylnicotinamide | cytosol | 3.1.3.2 | SEEE1457_RS31760 | -
Purine-Nucleoside Phosphorylase | hydrogenphosphate + N-Ribosylnicotinamide <-> proton + Nicotinamide + alpha-D-Ribose 1-phosphate | cytosol | 2.4.2.-, 2.4.2.1 | SEEE1457_RS31730 | -
nicotinamidase | Water + Nicotinamide -> Nicotinate + Ammonium | cytosol | 3.5.1.19 | SEEE1457_RS36480 | -
NAD(P) transhydrogenase (B-specific) | Nicotinamide adenine dinucleotide + Nicotinamide adenine dinucleotide phosphate - reduced <-> Nicotinamide adenine dinucleotide - reduced + Nicotinamide adenine dinucleotide phosphate | cytosol | 1.6.1.1 | SEEE1457_RS40410 or SEEE1457_RS35585 or SEEE1457_RS35580 | -